SRR9219907.asm1 (Gibbons-Lab/2021_microbiome_course_data): One carbon pool by folate
Organism: an organism or community that the file does not name
3 reactions and 5 genes.
The model file names no subsystems; reactions are grouped by the subsystem or pathway that their identifiers have in BiGG, VMH, KEGG or MetaCyc, so a group may be only a fragment of its pathway.

- 7,8-Dihydrofolate + H+ + Nicotinamide adenine dinucleotide - reduced → Nicotinamide adenine dinucleotide + 5,6,7,8-Tetrahydrofolate in the cytosol. Dihydrofolate reductase (NAD+) (EC 1.5.1.3), encoded by k141_1042_47 or k141_113_88.
- S Aminomethyldihydrolipoylprotein CH6NS2X + 5,6,7,8-Tetrahydrofolate → Dihydrolipolprotein H2S2X + 5,10-Methylenetetrahydrofolate + Ammonium in the cytosol. Glycine cleavage complex (EC 2.1.2.10), encoded by k141_785_42 or (k141_785_41 and k141_785_42).
- N1-(5-Phospho-D-ribosyl)glycinamide + H2O + 5,10-Methenyltetrahydrofolate → N2-Formyl-N1-(5-phospho-D-ribosyl)glycinamide + 2 H+ + 5,6,7,8-Tetrahydrofolate in the cytosol. FGFT_1, encoded by k141_527_19.

Genes: k141_1042_47, k141_113_88, k141_527_19, k141_785_42, k141_785_41